One subsystem of JB_bin_30_pep (JianfengLiu1/Biohydrogen_GEMs_iMeta), a genome-scale metabolic model of an organism or community that the file does not name: 8 reactions and 8 genes.
The model file names no subsystems; reactions are grouped by the subsystem or pathway that their identifiers have in BiGG, VMH, KEGG or MetaCyc, so a group may be only a fragment of its pathway.

1. ATP synthase (four protons for one ATP) (periplasm), EC 3.6.3.14
   ADP [cytosol] + 4 H+ [periplasm] + Phosphate [cytosol] ⇌ ATP [cytosol] + H2O [cytosol] + 3 H+ [cytosol]
   Genes: JB_bin_30_GM000536 and JB_bin_30_GM001739
   MetaNetX MNXR96136

2. Calcium transport via ABC system, EC 3.6.3.8
   ATP [cytosol] + Calcium [extracellular space] + H2O [cytosol] → ADP [cytosol] + Calcium [cytosol] + H+ [cytosol] + Phosphate [cytosol]
   Genes: JB_bin_30_GM001446
   Rhea 18105, 18106; MetaNetX MNXR96434

3. Cytochrome oxidase bd (ubiquinol-8: 2 protons)
   2 H+ [cytosol] + 0.5 O2 [cytosol] + Ubiquinol-8 [cytosol] → H2O [cytosol] + 2 H+ [extracellular space] + Ubiquinone-8 [cytosol]
   Genes: JB_bin_30_GM000869
   MetaNetX MNXR97031

4. Cytochrome oxidase bd (menaquinol-8: 2 protons) (periplasm)
   2 H+ [cytosol] + Menaquinol 8 [cytosol] + 0.5 O2 [cytosol] → H2O [cytosol] + 2 H+ [periplasm] + Menaquinone 8 [cytosol]
   Genes: JB_bin_30_GM000869 or (JB_bin_30_GM000869 and JB_bin_30_GM000870)
   MetaNetX MNXR97032

5. Cytochrome oxidase bd (ubiquinol-8: 2 protons) (periplasm)
   2 H+ [cytosol] + 0.5 O2 [cytosol] + Ubiquinol-8 [cytosol] → H2O [cytosol] + 2 H+ [periplasm] + Ubiquinone-8 [cytosol]
   Genes: JB_bin_30_GM000869 or (JB_bin_30_GM000869 and JB_bin_30_GM000870)
   MetaNetX MNXR97031

6. NADH dehydrogenase (ubiquinone-8 )
   H+ + NADH + Ubiquinone-8 → NAD+ + Ubiquinol-8  (cytosol)
   Genes: JB_bin_30_GM001582
   Rhea 29107, 29108; MetaNetX MNXR101872

7. Quinol monooxygenase (Ubiquinol-8)
   2 O2 + Ubiquinol-8 → 2 H+ + 2 Superoxide anion + Ubiquinone-8  (cytosol)
   Rhea 29175, 29176; MetaNetX MNXR103392

8. Thioredoxin reductase (NADPH), EC 1.6.4.5, 1.8.1.9
   H+ + NADPH + Oxidized thioredoxin → NADP+ + Reduced thioredoxin  (cytosol)
   Genes: JB_bin_30_GM000744 or JB_bin_30_GM000805 or (JB_bin_30_GM000744 and JB_bin_30_GM000805)
   KEGG R02016; MetaNetX MNXR104766

Subsystem: Oxidative Phosphorylation